Desulfovibrio desulfuricans G20 (ModelSEED/ProjectNotebooks): Phenylalanine metabolism
Organism: Desulfovibrio desulfuricans
3 reactions and 4 genes.
The model file names no subsystems; reactions are grouped by the subsystem or pathway that their identifiers have in BiGG, VMH, KEGG or MetaCyc, so a group may be only a fragment of its pathway.

reaction | equation | compartment | EC | gene rule | PMID
acetaldehyde:NAD+ oxidoreductase (CoA-acetylating) | Acetaldehyde + CoA + NAD ⇌ NADH + H+ + Acetyl-CoA | cytosol | 1.2.1.10 | peg_2355 or peg_2366 | -
L-Phenylalanine:2-oxoglutarate aminotransferase | L-Phenylalanine + 2-Oxoglutarate ⇌ Phenylpyruvate + L-Glutamate | cytosol | 2.6.1.1, 2.6.1.5, 2.6.1.57 | peg_660 | -
L-Phenylalanine carboxy-lyase | L-Phenylalanine + H+ → Phenethylamine + CO2 | cytosol | 4.1.1.28, 4.1.1.53 | peg_953 | -